Organism: Mus musculus
Category: Metabolic

Summary
A triglyceride (TG, triacylglycerol, TAG, or triacylglyceride) is an ester derived from glycerol and three fatty acids. Triglycerides are the main constituents of body fat in humans and other animals, as well as vegetable fat. They are also present in the blood to enable the bidirectional transference of adipose fat and blood glucose from the liver, and are a major component of human skin oils (Wikipedia). De novo biosynthesis of triglycerides is also known as the phosphatidic acid pathway, and it is mainly associated with the liver and adipose tissue. All membrane-localized enzymes are coloured dark green in the image. First, dihydroxyacetone phosphate (or glycerone phosphate) from glycolysis is used by the cytosolic enzyme glycerol-3-phosphate dehydrogenase [NAD(+)] to synthesize sn-glycerol 3-phosphate. Second, the mitochondrial outer membrane enzyme glycerol-3-phosphate acyltransferase esterifies an acyl-group to the sn-1 position of sn-glycerol 3-phosphate to form 1-acyl-sn-glycerol 3-phosphate (lysophosphatidic acid or LPA). The next three steps are localized to the endoplasmic reticulum membrane. The enzyme 1-acyl-sn-glycerol-3-phosphate acyltransferase converts LPA into phosphatidic acid (1,2-diacyl-sn-glycerol 3-phosphate) by esterifying an acyl-group to the sn-2 position of the glycerol backbone. Next, magnesium-dependent phosphatidate phosphatase catalyzes the conversion of phosphatidic acid into diacylglycerol. Last, the enzyme diacylglycerol O-acyltransferase synthesizes triacylglycerol from diacylglycerol and a fatty acyl-CoA.

Proteins
Diacylglycerol O-acyltransferase 1 (Dgat1, Q9Z2A7); Glycerol-3-phosphate acyltransferase 1, mitochondrial (Gpam, Q61586); Phosphatidate phosphatase LPIN1 (Lpin1, Q91ZP3); 1-acyl-sn-glycerol-3-phosphate acyltransferase beta (Agpat2, Q8K3K7); Glycerol-3-phosphate dehydrogenase [NAD(+)], cytoplasmic (Gpd1, P13707)

Metabolites
Adrenoyl-CoA; Clupanodonoyl-CoA; Coenzyme A; DG(22:4(7Z,10Z,13Z,16Z)/22:5(4Z,7Z,10Z,13Z,16Z)/0:0); Dihydroxyacetone phosphate; Glycerol 3-phosphate; Hydrogen Ion; LPA(22:4(7Z,10Z,13Z,16Z)/0:0); NAD; NADH; Osbondoyl-CoA; PA(22:4(7Z,10Z,13Z,16Z)/22:5(4Z,7Z,10Z,13Z,16Z)); Phosphate; TG(22:4(7Z,10Z,13Z,16Z)/22:5(4Z,7Z,10Z,13Z,16Z)/22:5(7Z,10Z,13Z,16Z,19Z)); Water

Steps
1. NADH + Dihydroxyacetone phosphate + Hydrogen Ion => NAD + Glycerol 3-phosphate; catalyst: Glycerol-3-phosphate dehydrogenase [NAD(+)], cytoplasmic (Gpd1)
2. Glycerol 3-phosphate + Adrenoyl-CoA => Coenzyme A + LPA(22:4(7Z,10Z,13Z,16Z)/0:0); catalyst: Glycerol-3-phosphate acyltransferase 1, mitochondrial (Gpam)
3. Transport: LPA(22:4(7Z,10Z,13Z,16Z)/0:0) [Mitochondrial Outer Membrane] => LPA(22:4(7Z,10Z,13Z,16Z)/0:0) [Endoplasmic Reticulum Membrane]
4. Osbondoyl-CoA + LPA(22:4(7Z,10Z,13Z,16Z)/0:0) => Coenzyme A + PA(22:4(7Z,10Z,13Z,16Z)/22:5(4Z,7Z,10Z,13Z,16Z)); catalyst: 1-acyl-sn-glycerol-3-phosphate acyltransferase beta (Agpat2)
5. Water + PA(22:4(7Z,10Z,13Z,16Z)/22:5(4Z,7Z,10Z,13Z,16Z)) => DG(22:4(7Z,10Z,13Z,16Z)/22:5(4Z,7Z,10Z,13Z,16Z)/0:0) + Phosphate; catalyst: Phosphatidate phosphatase LPIN1 (Lpin1)
6. Clupanodonoyl-CoA + DG(22:4(7Z,10Z,13Z,16Z)/22:5(4Z,7Z,10Z,13Z,16Z)/0:0) => Coenzyme A + TG(22:4(7Z,10Z,13Z,16Z)/22:5(4Z,7Z,10Z,13Z,16Z)/22:5(7Z,10Z,13Z,16Z,19Z)); catalyst: Diacylglycerol O-acyltransferase 1 (Dgat1)

Linked pathways
Glycolysis via Dihydroxyacetone phosphate

Pathway: De Novo Triacylglycerol Biosynthesis TG(22:4(7Z,10Z,13Z,16Z)/22:5(4Z,7Z,10Z,13Z,16Z)/22:5(7Z,10Z,13Z,16Z,19Z)) (SMP0068355, PW069365)